AGORA2 Escherichia coli p0305293 14: Tyrosine metabolism
Organism: Escherichia coli p0305293 14
14 reactions and 15 genes.

reaction | equation | compartment | EC | gene rule | PMID
3HPHACOX: 3-Hydroxyphenylacetate,NADH:oxygen oxidoreductase (3-hydroxylating) | 3-Hydroxyphenylacetate + H+ + NADH + O2 => (3,4-dihydroxyphenyl)acetate + H2O + NAD+ | cytosol | 1.14.13.3 | ECP030529314_RS26150 | -
DHPDO: 3,4-dihydroxyphenylacetate 2,3-dioxygenase | (3,4-dihydroxyphenyl)acetate + O2 => 5-Carboxymethyl-2-hydroxymuconate semialdehyde + H+ | cytosol | 1.13.11.15 | ECP030529314_RS26180 | -
4C2HM6SADH: 4 carboxy 2 hydroxymuconate 6 semialdehyde dehydrogenase | 5-Carboxymethyl-2-hydroxymuconate semialdehyde + H2O + NAD+ => 5-Carboxymethyl-2-hydroxymuconate + 2 H+ + NADH | cytosol | 1.1.1.312 | ECP030529314_RS26185 | -
5CM2HMUDI: 5 carboxymethyl 2 hydroxymuconate delta isomerase | 5-Carboxymethyl-2-hydroxymuconate <=> 5-Carboxy-2-oxohept-3-enedioate | cytosol | 5.3.3.10 | ECP030529314_RS26175 | -
4HP34DHPD: 4-hydroxyphenylacetate,nadh[c]:oxygen oxidoreductase (3-hydroxylating) | 4-hydroxyphenylacetate + H+ + NADH + O2 => (3,4-dihydroxyphenyl)acetate + H2O + NAD+ | cytosol | 1.14.13.3 | ECP030529314_RS26150 | -
L_AROND: Arogenate dehydrogenase (NAD+) | L-Arogenate + NAD+ <=> CO2 + NADH + L-tyrosine | cytosol | 1.3.1.43 | 1125646.3.3233_10_23.peg | -
2IMZS: 2-iminoacetate synthase | S-Adenosyl-L-methionine + NADPH + L-tyrosine <=> 5-Deoxyadenosine + H+ + Iminoglycine + L-methionine + NADP+ + p-Cresol | cytosol | - | 1125646.3.4674.peg | -
TYRTA: Tyrosine Transaminase | 2-Oxoglutarate + L-tyrosine <=> 3-(4-hydroxyphenyl)pyruvate + L-glutamate | cytosol | 2.6.1.1, 2.6.1.5, 2.6.1.57, 2.6.1.9 | 1125646.3.1334_21.peg or 1125646.3.2549_20.peg or 1125646.3.4747_16.peg or 1125646.3.5109_21.peg | -
34HPPOR: 4-Hydroxyphenylpyruvate:Oxygen Oxidoreductase | 3-(4-hydroxyphenyl)pyruvate + O2 => CO2 + homogentisate | cytosol | 1.13.11.27 | ECP030529314_RS24945 | -
OHEDH: 2-oxo-hept-3-ene-1,7-dioate hydratase | 2-Oxohept-3-ene-1,7-dioate + H2O => 2,4-Dihydroxyhept-2-enedioate | cytosol | 4.2.1.- | ECP030529314_RS26170 | -
DHEDAA: 2,4-dihydroxyhept-2-ene-1,7-dioic acid aldolase | 2,4-Dihydroxyhept-2-enedioate => Pyruvate + Succinic semialdehyde | cytosol | 4.1.2.52 | ECP030529314_RS26165 | -
PPND: prephenate dehydrogenase | NAD+ + Prephenate => 3-(4-hydroxyphenyl)pyruvate + CO2 + NADH | cytosol | 1.3.1.12 | 1125646.3.3233_10_23.peg | -
PPND2: PrephenateNADP+ oxidoreductase(decarboxylating) | NADP+ + Prephenate => 3-(4-hydroxyphenyl)pyruvate + CO2 + NADPH | cytosol | 1.3.1.13 | ECP030529314_RS16530 | -
TYROXDAc: Tyramine:Oxygen Oxidoreductase (Deaminating) (Flavin-Containing) (Cytosol) | H2O + O2 + Tyramine => (4-hydroxyphenyl)acetaldehyde + Hydrogen peroxide + Ammonium | cytosol | 1.4.3.21, 1.4.3.4, 1.4.9.2, 1.4.99.4 | ECP030529314_RS09510 | -